A KEGG organism pathway
Organism: Sphingopyxis macrogoltabida EY-1 (Prokaryotes > Bacteria > Alphaproteobacteria > Sphingopyxis)
Genes are placed on KEGG's reference pathway by orthology. The organism may not use every step.

[Reactions]
* Benzyl alcohol => Benzaldehyde. Benzyl alcohol + NAD+ <=> Benzaldehyde + NADH + H+ (R01763, EC 1.1.1.90). Catalysed by aryl-alcohol dehydrogenase: AN936_02085, AN936_10535.
* 3-Chloro-2-methyldienelactone => 3-Chloro-2-methylmaleylacetate. 3-Chloro-2-methyldienelactone + H2O <=> 3-Chloro-2-methylmaleylacetate (R09220, EC 3.1.1.45). Catalysed by carboxymethylenebutenolidase: AN936_20480.
* 2-Chloro-5-methyl-cis-dienelactone => 2-Chloro-5-methylmaleylacetate. 2-Chloro-5-methyl-cis-dienelactone + H2O <=> 2-Chloro-5-methylmaleylacetate (R09222, EC 3.1.1.45). Catalysed by carboxymethylenebutenolidase: AN936_20480.

The pathway described above: Toluene degradation - Sphingopyxis macrogoltabida EY-1
KEGG pathway smag00623
Class: Metabolism > Xenobiotics biodegradation and metabolism
